Glutathione metabolism in Variovorax paradoxus EPS
Subsystem of KBase model GCF_000184745.1, a genome-scale metabolic model of Variovorax paradoxus EPS. It holds 6 reactions and 13 genes.
The model file names no subsystems; reactions are grouped by the subsystem or pathway that their identifiers have in BiGG, VMH, KEGG or MetaCyc, so a group may be only a fragment of its pathway.

1. gamma-L-Glutamyl-L-cysteine:glycine ligase (ADP-forming), EC 6.3.2.3
   ATP + Glycine + gamma-Glutamylcysteine → ADP + Phosphate + GSH + H+  (cytosol)
   Genes: VARPA_RS02270

2. Glutathione:hydrogen-peroxide oxidoreductase, EC 1.11.1.9
   H2O2 + 2 GSH → 2 H2O + Oxidized glutathione  (cytosol)
   Genes: VARPA_RS01155 and VARPA_RS29340

3. glutathione:NADP+ oxidoreductase, EC 1.6.4.2, 1.8.1.7
   NADP + 2 GSH ⇌ NADPH + H+ + Oxidized glutathione  (cytosol)
   Genes: VARPA_RS28140

4. glutathione gamma-glutamylaminopeptidase, EC 2.3.2.2, 3.4.19.13
   H2O + GSH ⇌ L-Glutamate + Cys-Gly  (cytosol)
   Genes: VARPA_RS09820 and VARPA_RS06740 and VARPA_RS08980

5. L-Glutamate:L-cysteine gamma-ligase (ADP-forming), EC 6.3.2.2
   ATP + L-Glutamate + L-Cysteine → ADP + Phosphate + H+ + gamma-Glutamylcysteine  (cytosol)
   Genes: VARPA_RS20890

6. L-cysteinylglycine dipeptidase, EC 3.4.11.1, 3.4.11.2, 3.4.11.23
   H2O + Cys-Gly ⇌ Glycine + L-Cysteine  (cytosol)
   Genes: (VARPA_RS15960 and VARPA_RS24410) or VARPA_RS14130 or VARPA_RS21845 or VARPA_RS13155 or VARPA_RS13155